Reactions with no subsystem in an organism or community that the file does not name (part 5 of 8)
Subsystem of Model Exported from COBRA Toolbox (pwendering/COMMIT), a genome-scale metabolic model of an organism or community that the file does not name. It holds 1737 reactions and 1016 genes.

845. MNXR95828_c
   H2O + Cys-Gly -> Glycine + L-Cysteine  (cytosol)
   Genes: Soil777|Soil777.peg.162

846. MNXR103139_c
   Glycine + ATP + 5-Phospho-beta-D-ribosylamine -> H+ + N1-(5-Phospho-D-ribosyl)glycinamide + ADP + Phosphate  (cytosol)
   Genes: Soil777|Soil777.peg.2605 or Soil777|Soil777.peg.3722

847. MNXR139268_c
   10-Formyltetrahydrofolate + N1-(5-Phospho-D-ribosyl)glycinamide <-> H+ + N2-Formyl-N1-(5-phospho-D-ribosyl)glycinamide + Tetrahydrofolate  (cytosol)
   Genes: Soil777|Soil777.peg.3689 or Soil777|Soil777.peg.3688 or Soil777|Soil777.peg.3583 or Soil777|Soil777.peg.3690 or Soil777|Soil777.peg.3582 or Soil777|Soil777.peg.3687 or Soil777|Soil777.peg.3685 or Soil777|Soil777.peg.3693

848. MNXR139278_c
   H2O + ATP + L-Glutamine + N2-Formyl-N1-(5-phospho-D-ribosyl)glycinamide -> H+ + 2-(formamido)-N1-(5-phospho-beta-D-ribosyl)acetamidine + ADP + 2 L-Glutamate + Phosphate  (cytosol)
   Genes: Soil777|Soil777.peg.1633 or Soil777|Soil777.peg.1410 or Soil777|Soil777.peg.1292 or Soil777|Soil777.peg.3621 or Soil777|Soil777.peg.3380 or Soil777|Soil777.peg.3557 or Soil777|Soil777.peg.1200

849. MNXR139261_c
   ATP + 2-(formamido)-N1-(5-phospho-beta-D-ribosyl)acetamidine -> H+ + AIR + ADP + Phosphate  (cytosol)
   Genes: Soil777|Soil777.peg.1896

850. MNXR139015_c
   ATP + L-Glutamate + Tetrahydrofolate <-> H+ + ADP + Phosphate + THF L glutamate  (cytosol)
   Genes: Soil777|Soil777.peg.2883

851. MNXR139015_c
   ATP + 5,6,7,8-Tetrahydrofolate + 2 L-Glutamate <-> ADP + Phosphate + THF L glutamate  (cytosol)
   Genes: Soil777|Soil777.peg.521

852. MNXR96228_c
   (S)-3-Methyl-2-oxopentanoate + L-Glutamate -> 2-Oxoglutarate + L-Isoleucine  (cytosol)
   Genes: Soil777|Soil777.peg.445

853. MNXR115983_c
   D-threo-isocitrate + NADP+ <-> CO2 + 2-Oxoglutarate + NADPH  (cytosol)
   Genes: Soil777|Soil777.peg.3858

854. MNXR100086_c
   H2O + NADP+ + 2 L-Glutamate <-> H+ + 2 Ammonium + 2-Oxoglutarate + NADPH  (cytosol)
   Genes: Soil777|Soil777.peg.942

855. MNXR106445_c
   H2O + 2-Oxoglutarate + Acetyl-CoA <-> H+ + CoA + (2R)-homocitrate  (cytosol)
   Genes: Soil777|Soil777.peg.776

856. MNXR108174_c
   (2R)-homocitrate -> H2O + cis-homoaconitate  (cytosol)
   Genes: Soil777|Soil777.peg.2954

857. MNXR100552_c
   (1R,2S)-homoisocitrate <-> H2O + cis-homoaconitate  (cytosol)
   Genes: Soil777|Soil777.peg.2062 or Soil777|Soil777.peg.4262 or Soil777|Soil777.peg.1315 or Soil777|Soil777.peg.1319

858. MNXR113132_c
   (2R)-homocitrate <-> (1R,2S)-homoisocitrate  (cytosol)
   Genes: Soil777|Soil777.peg.3418 or Soil777|Soil777.peg.2965

859. MNXR107239_c
   NAD+ + (1R,2S)-homoisocitrate -> NADH + CO2 + 2-oxoadipate  (cytosol)
   Genes: Soil777|Soil777.peg.2954 or Soil777|Soil777.peg.4186

860. MNXR94818_c
   CoA + 2-oxoadipate + NAD+ -> NADH + CO2 + Glutaryl-CoA  (cytosol)
   Genes: Soil777|Soil777.peg.2469

861. MNXR115932_c
   2 H+ + Glutaryl-CoA + ETF-Oxidized -> CO2 + Crotonoyl-CoA + ETF-Reduced  (cytosol)
   Genes: Soil777|Soil777.peg.1400

862. MNXR138517_c
   NAD+ + (1R,2S)-homoisocitrate -> H+ + NADH + oxalo-glutarate  (cytosol)
   Genes: Soil777|Soil777.peg.3085

863. MNXR102234_c
   oxalo-glutarate -> CO2 + 2-oxoadipate  (cytosol)
   Genes: Soil777|Soil777.peg.4179

864. MNXR102220_c
   2-Oxoglutarate + Ornithine <-> L-Glutamate 5-semialdehyde + 2 L-Glutamate  (cytosol)
   Genes: Soil777|Soil777.peg.804 or Soil777|Soil777.peg.2188 or Soil777|Soil777.peg.1973 or Soil777|Soil777.peg.3529 or Soil777|Soil777.peg.57

865. MNXR96229_c
   4-Methyl-2-oxopentanoate + L-Glutamate -> L-Leucine + 2-Oxoglutarate  (cytosol)
   Genes: Soil777|Soil777.peg.328

866. MNXR126234_c
   2-Oxoglutarate + L-Phenylalanine <-> 3-phenyl-2-oxopropanoate + 2 L-Glutamate  (cytosol)
   Genes: Soil777|Soil777.peg.3637 or Soil777|Soil777.peg.1412

867. MNXR126086_c
   H+ + Prephenate <-> CO2 + 3-phenyl-2-oxopropanoate + H2O  (cytosol)
   Genes: Soil777|Soil777.peg.1680

868. MNXR96230_c
   3-Methyl-2-oxobutanoate + L-Glutamate -> L-Valine + 2-Oxoglutarate  (cytosol)
   Genes: Soil777|Soil777.peg.445

869. MNXR105183_c
   L-Valine + H2O + NAD+ <-> H+ + NADH + Ammonium + 3-Methyl-2-oxobutanoate  (cytosol)
   Genes: Soil777|Soil777.peg.3544

870. MNXR141870_c
   H2O + 3-Methyl-2-oxobutanoate + 5 10 Methylenetetrahydrofolate <-> 2-Dehydropantoate + Tetrahydrofolate  (cytosol)
   Genes: Soil777|Soil777.peg.3825 or Soil777|Soil777.peg.3471 or Soil777|Soil777.peg.3597

871. MNXR140084_c
   L-Serine + Tetrahydrofolate <-> H2O + Glycine + a 5,10-methylenetetrahydrofolate  (cytosol)
   Genes: Soil777|Soil777.peg.1399

872. MNXR140064_c
   Glycine + NAD+ + Tetrahydrofolate <-> NADH + CO2 + 2 Ammonium + a 5,10-methylenetetrahydrofolate  (cytosol)
   Genes: Soil777|Soil777.peg.1374

873. MNXR139957_c
   H2O + 3-Methyl-2-oxobutanoate + a 5,10-methylenetetrahydrofolate <-> 2-Dehydropantoate + Tetrahydrofolate  (cytosol)
   Genes: Soil777|Soil777.peg.2898

874. MNXR140055_c
   H2O + NADP+ + FORMYL-THF-GLU-N <-> H+ + CO2 + NADPH + Tetrahydrofolate  (cytosol)
   Genes: Soil777|Soil777.peg.740

875. MNXR140065_c
   Tetrahydrofolate + AMINOMETHYLDIHYDROLIPOYL-GCVH <-> 2 Ammonium + a 5,10-methylenetetrahydrofolate + DIHYDROLIPOYL-GCVH  (cytosol)
   Genes: Soil777|Soil777.peg.3663

876. MNXR122405_c
   NAD+ + DIHYDROLIPOYL-GCVH <-> H+ + NADH + PROTEIN-LIPOYLLYSINE  (cytosol)
   Genes: Soil777|Soil777.peg.4095

877. MNXR115908_c
   H+ + Glycine + PROTEIN-LIPOYLLYSINE <-> CO2 + AMINOMETHYLDIHYDROLIPOYL-GCVH  (cytosol)
   Genes: Soil777|Soil777.peg.2678

878. MNXR114983_c
   H+ + NADH + a 5,10-methylenetetrahydrofolate -> NAD+ + a 5-methyltetrahydrofolate  (cytosol)
   Genes: Soil777|Soil777.peg.3201

879. MNXR140119_c
   NADP+ + a 5,10-methylenetetrahydrofolate <-> 5,10-Methenyltetrahydrofolate + NADPH  (cytosol)
   Genes: Soil777|Soil777.peg.4060

880. MNXR141865_c
   NADP+ + 5 10 Methylenetetrahydrofolate <-> 5,10-Methenyltetrahydrofolate + NADPH  (cytosol)
   Genes: Soil777|Soil777.peg.1346 and Soil777|Soil777.peg.1347

881. MNXR140117_c
   H2O + 5,10-Methenyltetrahydrofolate <-> H+ + FORMYL-THF-GLU-N  (cytosol)
   Genes: Soil777|Soil777.peg.940 or Soil777|Soil777.peg.1380 or Soil777|Soil777.peg.2040

882. MNXR140056_c
   H2O + FORMYL-THF-GLU-N -> H+ + Formate + Tetrahydrofolate  (cytosol)
   Genes: Soil777|Soil777.peg.3099

883. MNXR97779_c
   H+ + NADPH + 2-Dehydropantoate -> NADP+ + (R)-Pantoate  (cytosol)
   Genes: Soil777|Soil777.peg.1293

884. MNXR141943_c
   NADP+ + Pantoate <-> H+ + NADPH + 2-Dehydropantoate  (cytosol)
   Genes: Soil777|Soil777.peg.2677

885. MNXR100450_c
   Glycine + ATP + gamma-L-glutamyl-L-cysteine -> H+ + Reduced glutathione + ADP + Phosphate  (cytosol)
   Genes: Soil777|Soil777.peg.2678

886. MNXR100446_c
   Hydrogen peroxide + 2 Reduced glutathione -> Oxidized glutathione + 2 H2O  (cytosol)
   Genes: Soil777|Soil777.peg.1473

887. MNXR100098_c
   H+ + Oxidized glutathione + NADPH -> NADP+ + 2 Reduced glutathione  (cytosol)
   Genes: Soil777|Soil777.peg.776

888. MNXR100097_c
   2 Reduced glutathione + NAD+ <-> H+ + NADH + Oxidized glutathione  (cytosol)
   Genes: Soil777|Soil777.peg.2237

889. MNXR106869_c
   L-Valine + H2O + NADP+ <-> H+ + 2 Ammonium + 3-Methyl-2-oxobutanoate + NADPH  (cytosol)
   Genes: Soil777|Soil777.peg.1253 or Soil777|Soil777.peg.1252

890. MNXR95653_c
   H+ + CoA + trans-homoaconitate <-> 2-Oxoglutarate + Acetyl-CoA  (cytosol)
   Genes: Soil777|Soil777.peg.357

891. MNXR96990_c
   2-Oxoglutarate + L-Cysteine <-> 3-mercaptopyruvate + 2 L-Glutamate  (cytosol)
   Genes: Soil777|Soil777.peg.4086

892. MNXR138585_c
   3-mercaptopyruvate + 2 Reduced thioredoxin -> 2 Oxidized thioredoxin + Pyruvate + hydrogen sulfide  (cytosol)
   Genes: Soil777|Soil777.peg.776

893. MNXR96986_c
   L-Serine + hydrogen sulfide <-> H2O + L-Cysteine  (cytosol)
   Genes: Soil777|Soil777.peg.162 or Soil777|Soil777.peg.2806 or Soil777|Soil777.peg.3518

894. MNXR96994_c
   H2O + L-Cysteine -> 2 Ammonium + Pyruvate + hydrogen sulfide  (cytosol)
   Genes: Soil777|Soil777.peg.2714 or Soil777|Soil777.peg.1603

895. MNXR113515_c
   Thiosulfate + 2 a menaquinol <-> 3 Sulfite + 2 a menaquinone + hydrogen sulfide  (cytosol)
   Genes: Soil777|Soil777.peg.334 or Soil777|Soil777.peg.333

896. MNXR123256_c
   H+ + NADH + 2 a menaquinone -> 2 a menaquinol + NAD+  (cytosol)
   Genes: Soil777|Soil777.peg.427

897. MNXR117388_c
   O2 + 4 a menaquinol -> 4 a menaquinone + 2 H2O  (cytosol)
   Genes: Soil777|Soil777.peg.3471

898. MNXR123105_c
   H+ + Pyruvate + Pyruvate-dehydrogenase-lipoate -> CO2 + Pyruvate-dehydrogenase-acetylDHlipoyl  (cytosol)
   Genes: Soil777|Soil777.peg.3656

899. MNXR123104_c
   CoA + Pyruvate-dehydrogenase-acetylDHlipoyl -> Pyruvate-dehydrogenase-dihydrolipoate + Acetyl-CoA  (cytosol)
   Genes: Soil777|Soil777.peg.3234 or Soil777|Soil777.peg.3235 or Soil777|Soil777.peg.3236

900. MNXR123103_c
   Pyruvate-dehydrogenase-dihydrolipoate + NAD+ -> H+ + NADH + Pyruvate-dehydrogenase-lipoate  (cytosol)
   Genes: Soil777|Soil777.peg.1154 or Soil777|Soil777.peg.1354 or Soil777|Soil777.peg.4373

901. MNXR95363_c
   H2O + Acetyl-CoA -> H+ + CoA + Acetate  (cytosol)
   Genes: Soil777|Soil777.peg.357

902. MNXR95637_c
   L-Cysteine + O Acetyl L homoserine <-> Acetate + L-Cystathionine  (cytosol)
   Genes: Soil777|Soil777.peg.119 or Soil777|Soil777.peg.238

903. MNXR95265_c
   O Acetyl L homoserine + L-selenocysteine <-> Acetate + L-selenocystathionine  (cytosol)
   Genes: Soil777|Soil777.peg.2891 or Soil777|Soil777.peg.656 or Soil777|Soil777.peg.3308 or Soil777|Soil777.peg.471

904. MNXR104317_c
   seleno-L-homocysteine + L-Serine <-> H2O + L-selenocystathionine  (cytosol)
   Genes: Soil777|Soil777.peg.4097

905. MNXR104634_c
   L-selenocysteine + O-Succinyl-L-homoserine <-> Succinate + L-selenocystathionine  (cytosol)
   Genes: Soil777|Soil777.peg.3628 or Soil777|Soil777.peg.2397 or Soil777|Soil777.peg.2677

906. MNXR113964_c
   (R)-citramalate + Succinyl-CoA <-> (3R)-Citramalyl-CoA + Succinate  (cytosol)
   Genes: Soil777|Soil777.peg.1729

907. MNXR113995_c
   (3R)-Citramalyl-CoA <-> Acetyl-CoA + Pyruvate  (cytosol)
   Genes: Soil777|Soil777.peg.183

908. MNXR106650_c
   CoA + Malonate semialdehyde + NADP+ <-> CO2 + Acetyl-CoA + NADPH  (cytosol)
   Genes: Soil777|Soil777.peg.4218

909. MNXR106431_c
   H+ + Pyruvate + O2 + Phosphate -> CO2 + Hydrogen peroxide + Acetyl phosphate  (cytosol)
   Genes: Soil777|Soil777.peg.3767

910. MNXR101037_c
   H+ + NADH + Pyruvate -> D-Lactate + NAD+  (cytosol)
   Genes: Soil777|Soil777.peg.1633 or Soil777|Soil777.peg.1410 or Soil777|Soil777.peg.1292 or Soil777|Soil777.peg.3085

911. MNXR116976_c
   Ubiquinone + H2O + Pyruvate -> CO2 + Ubiquinol + Acetate  (cytosol)
   Genes: Soil777|Soil777.peg.375

912. MNXR106335_c
   CO2 + ALCTT <-> 2 Pyruvate  (cytosol)
   Genes: Soil777|Soil777.peg.187

913. MNXR95844_c
   2 Ammonium + Chorismate <-> H2O + Pyruvate + 2 3 Hydroxyanthranilate  (cytosol)
   Genes: Soil777|Soil777.peg.983 or Soil777|Soil777.peg.1028 or Soil777|Soil777.peg.1029 or Soil777|Soil777.peg.1031

914. MNXR107441_c
   Pyruvate + 2 a nucleoside triphosphate <-> Phosphoenolpyruvate + 2 a nucleoside diphosphate  (cytosol)
   Genes: Soil777|Soil777.peg.1253 or Soil777|Soil777.peg.1252

915. MNXR100460_c
   H+ + 2 GDP + Phosphoenolpyruvate -> Pyruvate + GTP  (cytosol)
   Genes: Soil777|Soil777.peg.4135

916. MNXR97145_c
   H+ + DADP + Phosphoenolpyruvate -> Pyruvate + DATP  (cytosol)
   Genes: Soil777|Soil777.peg.3235 or Soil777|Soil777.peg.3236 or Soil777|Soil777.peg.3234

917. MNXR95613_c
   H+ + DGDP + Phosphoenolpyruvate -> Pyruvate + DGTP  (cytosol)
   Genes: Soil777|Soil777.peg.1438

918. MNXR95458_c
   Adenosine + DGTP -> H+ + AMP + DGDP  (cytosol)
   Genes: Soil777|Soil777.peg.934 or Soil777|Soil777.peg.939 or (Soil777|Soil777.peg.928 and Soil777|Soil777.peg.929)

919. MNXR97320_c
   ATP + DGMP <-> DGDP + ADP  (cytosol)
   Genes: Soil777|Soil777.peg.3594 or Soil777|Soil777.peg.3612 or Soil777|Soil777.peg.3825

920. MNXR96118_c
   ATP + DGDP -> DGTP + ADP  (cytosol)
   Genes: Soil777|Soil777.peg.470 or Soil777|Soil777.peg.372

921. MNXR102049_c
   H2O + DGTP -> H+ + Diphosphate + DGMP  (cytosol)
   Genes: Soil777|Soil777.peg.4048 or Soil777|Soil777.peg.803

922. MNXR102038_c
   H2O + DGMP -> Deoxyguanosine + Phosphate  (cytosol)
   Genes: Soil777|Soil777.peg.2548

923. MNXR102057_c
   H2O + DGTP -> H+ + Inorganic triphosphate + Deoxyguanosine  (cytosol)
   Genes: Soil777|Soil777.peg.1264

924. MNXR95451_c
   AMP + Inorganic triphosphate <-> Diphosphate + ADP  (cytosol)

925. MNXR96465_c
   H+ + Cobinamide + ATP <-> Inorganic triphosphate + Adenosyl cobinamide  (cytosol)
   Genes: Soil777|Soil777.peg.4419

926. MNXR126347_c
   H+ + ATP + Cob(I)alamin <-> Inorganic triphosphate + Adenosylcobalamin  (cytosol)

927. MNXR103069_c
   H2O + Inorganic triphosphate -> Diphosphate + Phosphate  (cytosol)
   Genes: Soil777|Soil777.peg.1674

928. MNXR126347_c
   ATP + CPD-20905 <-> Inorganic triphosphate + B12-Corrinoid-Adenosyltranferase  (cytosol)
   Genes: Soil777|Soil777.peg.1970

929. MNXR96465_c
   2 ATP + [Reduced NADPH---hemoprotein reductase] + 2 cob(II)inamide <-> 2 H+ + 2 Inorganic triphosphate + 2 Adenosyl cobinamide + [Oxidized NADPH---hemoprotein reductase]  (cytosol)
   Genes: Soil777|Soil777.peg.3586

930. MNXR95465_c
   ATP + Adenosyl cobinamide <-> H+ + ADP + Adenosyl cobinamide phosphate  (cytosol)
   Genes: Soil777|Soil777.peg.1633

931. MNXR110348_c
   GTP + Adenosyl cobinamide <-> H+ + GDP + Adenosyl cobinamide phosphate  (cytosol)
   Genes: Soil777|Soil777.peg.3359 or Soil777|Soil777.peg.2909 or Soil777|Soil777.peg.3168

932. MNXR106478_c
   ATP + a nucleoside diphosphate <-> ADP + a nucleoside triphosphate  (cytosol)
   Genes: Soil777|Soil777.peg.458

933. MNXR114918_c
   3 H+ + 2 3 Hydroxyanthranilate + O2 + NAD(P)H -> CO2 + 2 Ammonium + Catechol + NAD(P)+  (cytosol)
   Genes: Soil777|Soil777.peg.4389

934. MNXR118956_c
   2 D-Glucose 6-phosphate + NAD(P)+ <-> H+ + 6-phospho-D-glucono-1,5-lactone + NAD(P)H  (cytosol)
   Genes: Soil777|Soil777.peg.329

935. MNXR124078_c
   H+ + 2-Hydroxy-3-oxopropanoate + NAD(P)H -> (R)-Glycerate + NAD(P)+  (cytosol)
   Genes: Soil777|Soil777.peg.1466

936. MNXR114970_c
   Cis-1,2-Dihydroxy-4-methylcyclohexa-3,5-diene-1-carboxylate + NAD(P)+ <-> CO2 + 4-Methylcatechol + NAD(P)H  (cytosol)
   Genes: Soil777|Soil777.peg.2469 or Soil777|Soil777.peg.3471

937. MNXR140138_c
   2 H+ + NAD(P)H + (S)-1-pyrroline-5-carboxylate -> L-Proline + NAD(P)+  (cytosol)
   Genes: Soil777|Soil777.peg.1400

938. MNXR103187_c
   L-Proline + FAD <-> 1-Pyrroline-5-carboxylate + FADH2  (cytosol)
   Genes: (Soil777|Soil777.peg.3912 and Soil777|Soil777.peg.3406) or Soil777|Soil777.peg.3914

939. MNXR102302_c
   2 H+ + 1-Pyrroline-5-carboxylate + NADPH -> L-Proline + NADP+  (cytosol)
   Genes: Soil777|Soil777.peg.2685 or Soil777|Soil777.peg.3245

940. MNXR110502_c
   L-Proline + Peptidyl-carrier protein + ATP <-> Diphosphate + AMP + L-Prolyl-[pcp]  (cytosol)
   Genes: Soil777|Soil777.peg.592

941. R12057_c
   Peptidyl-carrier protein + (L-Prolyl)adenylate <-> AMP + L-Prolyl-[pcp]  (cytosol)
   Genes: Soil777|Soil777.peg.1069

942. MNXR139796_c
   L-Proline + FAD <-> FADH2 + (S)-1-pyrroline-5-carboxylate  (cytosol)
   Genes: Soil777|Soil777.peg.561

943. MNXR138985_c
   2 H2O + NAD+ + (S)-1-pyrroline-5-carboxylate -> H+ + NADH + L-Glutamate  (cytosol)
   Genes: Soil777|Soil777.peg.592

944. MNXR140043_c
   ATP + 7,8-dihydropteroate + L-Glutamate -> H+ + 7,8-Dihydrofolate + ADP + Phosphate  (cytosol)
   Genes: Soil777|Soil777.peg.95 or Soil777|Soil777.peg.63 or Soil777|Soil777.peg.93

945. MNXR115926_c
   ATP + L-Glutamate + TRNA (Glu) -> Diphosphate + AMP + an L-glutamyl-[tRNAGlu]  (cytosol)
   Genes: Soil777|Soil777.peg.138 or Soil777|Soil777.peg.135

946. MNXR115933_c
   H+ + NADPH + an L-glutamyl-[tRNAGlu] -> L-Glutamate 1-semialdehyde + NADP+ + TRNA (Glu)  (cytosol)
   Genes: Soil777|Soil777.peg.1667

947. MNXR100288_c
   L-Glutamate -> D-Glutamate  (cytosol)
   Genes: Soil777|Soil777.peg.665

948. MNXR100107_c
   L-Glutamine + 2 β-D-fructofuranose 6-phosphate <-> D-Glucosamine 6-phosphate + 2 L-Glutamate  (cytosol)
   Genes: Soil777|Soil777.peg.896

949. MNXR102526_c
   D Glucosamine1 phosphate <-> D-Glucosamine 6-phosphate  (cytosol)
   Genes: Soil777|Soil777.peg.1473

950. MNXR140813_c
   Coenzyme F420-1 + GTP + 2 L-Glutamate -> H+ + 2 GDP + Phosphate + oxidized coenzyme F420-2  (cytosol)
   Genes: Soil777|Soil777.peg.2711

951. MNXR100101_c
   Coenzyme F420-1 + GTP + 2 L-Glutamate <-> 2 GDP + Phosphate + oxidized coenzyme F420-2  (cytosol)
   Genes: Soil777|Soil777.peg.1028 or Soil777|Soil777.peg.1029 or Soil777|Soil777.peg.1031

952. MNXR100074_c
   ATP + L-Cysteine + 2 L-Glutamate -> H+ + gamma-L-glutamyl-L-cysteine + ADP + Phosphate  (cytosol)
   Genes: Soil777|Soil777.peg.1401 or Soil777|Soil777.peg.1413

953. MNXR138986_c
   2 H2O + NADP+ + (S)-1-pyrroline-5-carboxylate <-> H+ + NADPH + 2 L-Glutamate  (cytosol)
   Genes: Soil777|Soil777.peg.1199 or Soil777|Soil777.peg.3381

954. MNXR109292_c
   2-Oxoglutarate + erythro-4-hydroxy-L-glutamate <-> 2 L-Glutamate + (4R)-4-hydroxy-2-oxoglutarate  (cytosol)
   Genes: Soil777|Soil777.peg.2119 or Soil777|Soil777.peg.2114 or Soil777|Soil777.peg.3231 or Soil777|Soil777.peg.910 or Soil777|Soil777.peg.2998 or Soil777|Soil777.peg.2759

955. R12214_c
   2-Oxoglutarate + cadaverine <-> 5-aminopentanal + 2 L-Glutamate  (cytosol)
   Genes: Soil777|Soil777.peg.838 or Soil777|Soil777.peg.3065

956. R12215_c
   H2O + 5-aminopentanal + NAD+ <-> H+ + NADH + 5-Aminopentanoate  (cytosol)
   Genes: Soil777|Soil777.peg.183

957. R12056_c
   L-Proline + ATP <-> Diphosphate + (L-Prolyl)adenylate  (cytosol)
   Genes: Soil777|Soil777.peg.1069

958. MNXR102303_c
   2 H+ + NADH + 1-Pyrroline-5-carboxylate -> L-Proline + NAD+  (cytosol)
   Genes: Soil777|Soil777.peg.2685 or Soil777|Soil777.peg.3245

959. MNXR117346_c
   H+ + 2,5-didehydro-D-gluconate + NAD(P)H <-> 2-keto-L-gulonate + NAD(P)+  (cytosol)
   Genes: Soil777|Soil777.peg.463

960. MNXR115966_c
   H+ + L-Aspartate 4-semialdehyde + NAD(P)H -> L-Homoserine + NAD(P)+  (cytosol)
   Genes: Soil777|Soil777.peg.2712

961. MNXR100735_c
   L-Homoserine + NAD+ <-> H+ + NADH + L-Aspartate 4-semialdehyde  (cytosol)

962. MNXR100734_c
   L-Homoserine + NADP+ <-> H+ + L-Aspartate 4-semialdehyde + NADPH  (cytosol)
   Genes: Soil777|Soil777.peg.3529 or Soil777|Soil777.peg.57

963. MNXR100737_c
   ATP + L-Homoserine -> H+ + O-Phospho-L-homoserine + ADP  (cytosol)
   Genes: Soil777|Soil777.peg.1039 or Soil777|Soil777.peg.851 or (Soil777|Soil777.peg.851 and Soil777|Soil777.peg.852)

964. MNXR104846_c
   O-Phospho-L-homoserine + H2O -> L-Threonine + Phosphate  (cytosol)
   Genes: Soil777|Soil777.peg.3532 or Soil777|Soil777.peg.954

965. MNXR104833_c
   L-Threonine -> Glycine + Acetaldehyde  (cytosol)
   Genes: Soil777|Soil777.peg.1014 or Soil777|Soil777.peg.2512

966. MNXR141859_c
   deoxyribose 5 phosphate <-> Glyceraldehyde 3-phosphate + Acetaldehyde  (cytosol)
   Genes: Soil777|Soil777.peg.3745

967. MNXR103011_c
   Alpha-D-Ribose 5-phosphate + L-Glutamine + Glyceraldehyde 3-phosphate -> H+ + Pyridoxal 5'-phosphate + 3 H2O + L-Glutamate + Phosphate  (cytosol)

968. MNXR103368_c
   Pyridoxal 5'-phosphate + H2O -> Pyridoxal + Phosphate  (cytosol)

969. MNXR103361_c
   ATP + Pyridoxal -> H+ + Pyridoxal 5'-phosphate + ADP  (cytosol)

970. MNXR103365_c
   Ammonium + 2 H2O + Pyridoxal + 0.5 O2 <-> 2 Hydrogen peroxide + Pyridoxamine  (cytosol)

971. MNXR103357_c
   ATP + Pyridoxamine -> H+ + Pyridoxamine 5'-phosphate + ADP  (cytosol)
   Genes: Soil777|Soil777.peg.1668

972. MNXR100763_c
   H2O + Pyridoxamine 5'-phosphate -> Pyridoxamine + Phosphate  (cytosol)
   Genes: Soil777|Soil777.peg.414 or (Soil777|Soil777.peg.178 and Soil777|Soil777.peg.2698)

973. MNXR103367_c
   H2O + O2 + Pyridoxamine -> 2 Ammonium + Hydrogen peroxide + Pyridoxal  (cytosol)
   Genes: Soil777|Soil777.peg.366 or Soil777|Soil777.peg.775

974. MNXR107136_c
   Pyridoxal + NAD+ -> H+ + NADH + 4-pyridoxolactone  (cytosol)
   Genes: Soil777|Soil777.peg.4542

975. MNXR103366_c
   Pyridoxine + NADP+ <-> H+ + Pyridoxal + NADPH  (cytosol)
   Genes: Soil777|Soil777.peg.2902

976. MNXR103355_c
   H2O + Pyridoxamine 5'-phosphate + O2 -> Ammonium + Pyridoxal 5'-phosphate + Hydrogen peroxide  (cytosol)
   Genes: Soil777|Soil777.peg.1003

977. MNXR138846_c
   Sedoheptulose 7-phosphate + Glyceraldehyde 3-phosphate <-> D-Erythrose 4-phosphate + D-Fructose 6-phosphate  (cytosol)

978. MNXR138461_c
   Beta D glucose 6 phosphate C6H11O9P <-> D-Fructose 6-phosphate  (cytosol)
   Genes: Soil777|Soil777.peg.1001 or Soil777|Soil777.peg.521

979. MNXR138476_c
   L-Glutamine + D-Fructose 6-phosphate -> D-Glucosamine 6-phosphate + L-Glutamate  (cytosol)
   Genes: Soil777|Soil777.peg.3852

980. MNXR138694_c
   ATP + D-Fructose 6-phosphate -> H+ + D-Fructose 1,6-bisphosphate + ADP  (cytosol)
   Genes: Soil777|Soil777.peg.2685 or Soil777|Soil777.peg.3245

981. MNXR138346_c
   H2O + D-Fructose 1,6-bisphosphate -> Phosphate + D-Fructose 6-phosphate  (cytosol)
   Genes: Soil777|Soil777.peg.233

982. MNXR138699_c
   D-Glucose 6-phosphate <-> D-Fructose 6-phosphate  (cytosol)
   Genes: Soil777|Soil777.peg.3044 or Soil777|Soil777.peg.4424 or Soil777|Soil777.peg.976

983. MNXR138866_c
   D-Xylulose 5-phosphate + D-Erythrose 4-phosphate <-> Glyceraldehyde 3-phosphate + D-Fructose 6-phosphate  (cytosol)
   Genes: Soil777|Soil777.peg.2883 or Soil777|Soil777.peg.3450

984. MNXR138514_c
   ATP + D-Fructose <-> H+ + ADP + D-Fructose 6-phosphate  (cytosol)
   Genes: Soil777|Soil777.peg.2434

985. MNXR138987_c
   Phosphate + D-Fructose 6-phosphate -> H2O + D-Erythrose 4-phosphate + Acetyl phosphate  (cytosol)
   Genes: Soil777|Soil777.peg.4361 or Soil777|Soil777.peg.2734

986. MNXR99461_c
   Sedoheptulose 1 7 bisphosphate <-> D-Erythrose 4-phosphate + Dihydroxyacetone phosphate  (cytosol)
   Genes: Soil777|Soil777.peg.4013 or Soil777|Soil777.peg.1115 or Soil777|Soil777.peg.3766 or Soil777|Soil777.peg.2891 or Soil777|Soil777.peg.656 or Soil777|Soil777.peg.3308 or Soil777|Soil777.peg.3556 or Soil777|Soil777.peg.471 or Soil777|Soil777.peg.3250 or Soil777|Soil777.peg.3340

987. MNXR104869_c
   D-Xylulose 5-phosphate + D-Erythrose 4-phosphate <-> Glyceraldehyde 3-phosphate + 2 β-D-fructofuranose 6-phosphate  (cytosol)
   Genes: Soil777|Soil777.peg.1409

988. MNXR104868_c
   Alpha-D-Ribose 5-phosphate + D-Xylulose 5-phosphate <-> Sedoheptulose 7-phosphate + Glyceraldehyde 3-phosphate  (cytosol)
   Genes: Soil777|Soil777.peg.1285

989. MNXR107105_c
   Sedoheptulose 7-phosphate + Glyceraldehyde 3-phosphate <-> D-Xylulose 5-phosphate + ribose 5 phosphate  (cytosol)
   Genes: Soil777|Soil777.peg.2734 or Soil777|Soil777.peg.4361

990. MNXR106809_c
   ribose 5 phosphate <-> D-Ribulose 5-phosphate  (cytosol)
   Genes: Soil777|Soil777.peg.2734 or Soil777|Soil777.peg.4361

991. MNXR97178_c
   D-Ribulose 5-phosphate -> H+ + 3,4-dihydroxy-2-butanone 4-phosphate + Formate  (cytosol)
   Genes: Soil777|Soil777.peg.4203

992. MNXR97501_c
   3,4-dihydroxy-2-butanone 4-phosphate + 4-(1-D-Ribitylamino)-5-aminouracil -> H+ + 6,7-Dimethyl-8-(1-D-ribityl)lumazine + 2 H2O + Phosphate  (cytosol)
   Genes: Soil777|Soil777.peg.3586

993. MNXR103430_c
   H+ + 2 6,7-Dimethyl-8-(1-D-ribityl)lumazine -> Riboflavin + 4-(1-D-Ribitylamino)-5-aminouracil  (cytosol)
   Genes: Soil777|Soil777.peg.373

994. MNXR103429_c
   Riboflavin + ATP -> H+ + FMN + ADP  (cytosol)
   Genes: Soil777|Soil777.peg.659

995. MNXR95501_c
   H+ + FMN + ATP -> Diphosphate + FAD  (cytosol)
   Genes: Soil777|Soil777.peg.1691 or Soil777|Soil777.peg.2890

996. MNXR99607_c
   2 H+ + NADH + FMN -> Reduced FMN + NAD+  (cytosol)
   Genes: Soil777|Soil777.peg.3628 or Soil777|Soil777.peg.2678 or Soil777|Soil777.peg.2277 or Soil777|Soil777.peg.2397 or Soil777|Soil777.peg.592 or Soil777|Soil777.peg.4264 or Soil777|Soil777.peg.2684 or Soil777|Soil777.peg.3775 or Soil777|Soil777.peg.2391 or Soil777|Soil777.peg.3591 or Soil777|Soil777.peg.2456 or Soil777|Soil777.peg.3830 or Soil777|Soil777.peg.634

997. MNXR99597_c
   Reduced FMN + NADP+ <-> 2 H+ + FMN + NADPH  (cytosol)
   Genes: Soil777|Soil777.peg.414

998. MNXR111259_c
   FMN + (S)-mandelate <-> Reduced FMN + phenylglyoxylate  (cytosol)
   Genes: Soil777|Soil777.peg.3912

999. MNXR104083_c
   D-Ribulose 5-phosphate <-> D-Xylulose 5-phosphate  (cytosol)
   Genes: (Soil777|Soil777.peg.2700 and Soil777|Soil777.peg.2702) or (Soil777|Soil777.peg.2700 and Soil777|Soil777.peg.2702 and Soil777|Soil777.peg.2703) or (Soil777|Soil777.peg.2229 and Soil777|Soil777.peg.2700 and Soil777|Soil777.peg.2702 and Soil777|Soil777.peg.2703)

1000. MNXR107093_c
   D-Xylulose 5-phosphate + Phosphate -> H2O + Acetyl phosphate + Glyceraldehyde 3-phosphate  (cytosol)
   Genes: Soil777|Soil777.peg.2772 or Soil777|Soil777.peg.838 or Soil777|Soil777.peg.3610 or Soil777|Soil777.peg.1521 or Soil777|Soil777.peg.3065 or Soil777|Soil777.peg.1216 or Soil777|Soil777.peg.2362 or Soil777|Soil777.peg.2393 or Soil777|Soil777.peg.2283 or Soil777|Soil777.peg.4258 or Soil777|Soil777.peg.143 or Soil777|Soil777.peg.969 or Soil777|Soil777.peg.2296 or Soil777|Soil777.peg.3920 or Soil777|Soil777.peg.1302 or Soil777|Soil777.peg.2953 or Soil777|Soil777.peg.3928

1001. MNXR104918_c
   Dihydroxyacetone phosphate <-> Glyceraldehyde 3-phosphate  (cytosol)
   Genes: Soil777|Soil777.peg.1010

1002. MNXR103369_c
   D-Ribulose 5-phosphate + L-Glutamine + Glyceraldehyde 3-phosphate -> H+ + Pyridoxal 5'-phosphate + 3 H2O + L-Glutamate + Phosphate  (cytosol)
   Genes: Soil777|Soil777.peg.822

1003. MNXR138345_c
   2 β-D-fructose 1,6-bisphosphate <-> Glyceraldehyde 3-phosphate + Dihydroxyacetone phosphate  (cytosol)
   Genes: Soil777|Soil777.peg.3471

1004. MNXR106811_c
   H2O + NADP+ + Glyceraldehyde 3-phosphate -> 2 H+ + 3-Phospho-D-glycerate + NADPH  (cytosol)
   Genes: Soil777|Soil777.peg.4378 or Soil777|Soil777.peg.1194

1005. MNXR102527_c
   3-Phospho-D-glycerate + NAD+ -> H+ + NADH + 3-Phosphohydroxypyruvate  (cytosol)
   Genes: Soil777|Soil777.peg.2716

1006. MNXR102547_c
   D-Glycerate 2-phosphate <-> 3-Phospho-D-glycerate  (cytosol)
   Genes: Soil777|Soil777.peg.2685 or Soil777|Soil777.peg.3245

1007. MNXR104715_c
   2 Sedoheptulose 7-phosphate + Glyceraldehyde 3-phosphate <-> D-Erythrose 4-phosphate + 2 β-D-fructofuranose 6-phosphate  (cytosol)
   Genes: Soil777|Soil777.peg.716

1008. MNXR139083_c
   Diphosphate + β-D-fructofuranose 6-phosphate <-> H+ + Phosphate + β-D-fructose 1,6-bisphosphate  (cytosol)
   Genes: Soil777|Soil777.peg.229

1009. MNXR138109_c
   H2O + β-D-fructose 1,6-bisphosphate -> β-D-fructofuranose 6-phosphate + Phosphate  (cytosol)
   Genes: Soil777|Soil777.peg.138 or Soil777|Soil777.peg.135

1010. MNXR115892_c
   2 β-D-fructofuranose 6-phosphate + Phosphate -> H2O + D-Erythrose 4-phosphate + Acetyl phosphate  (cytosol)
   Genes: Soil777|Soil777.peg.1291

1011. MNXR138698_c
   ATP + 2 β-D-fructofuranose 6-phosphate -> H+ + ADP + 2 β-D-fructose 1,6-bisphosphate  (cytosol)
   Genes: Soil777|Soil777.peg.2677

1012. MNXR102535_c
   2 D-Glucose 6-phosphate <-> 2 β-D-fructofuranose 6-phosphate  (cytosol)
   Genes: Soil777|Soil777.peg.3854

1013. MNXR102536_c
   alpha-D-glucose 6-phosphate <-> 2 β-D-fructofuranose 6-phosphate  (cytosol)
   Genes: Soil777|Soil777.peg.3084 or Soil777|Soil777.peg.1634

1014. MNXR99910_c
   Beta D glucose 6 phosphate C6H11O9P <-> 2 β-D-fructofuranose 6-phosphate  (cytosol)
   Genes: Soil777|Soil777.peg.3628 or Soil777|Soil777.peg.4264 or Soil777|Soil777.peg.2391

1015. MNXR104285_c
   Sorbitol 6 phosphate + NAD+ <-> H+ + NADH + 2 β-D-fructofuranose 6-phosphate  (cytosol)
   Genes: Soil777|Soil777.peg.1633 or Soil777|Soil777.peg.1410 or Soil777|Soil777.peg.1292 or Soil777|Soil777.peg.3621 or Soil777|Soil777.peg.3380 or Soil777|Soil777.peg.3557 or Soil777|Soil777.peg.1200 or Soil777|Soil777.peg.2951

1016. MNXR114174_c
   H2O + Glyceraldehyde 3-phosphate + NAD+ -> 2 H+ + NADH + 3-Phospho-D-glycerate  (cytosol)
   Genes: Soil777|Soil777.peg.1409

1017. MNXR103400_c
   Iminoaspartate + Dihydroxyacetone phosphate -> 2 H2O + Quinolinate + Phosphate  (cytosol)
   Genes: Soil777|Soil777.peg.242 or Soil777|Soil777.peg.4479

1018. MNXR101980_c
   2 H+ + Quinolinate + 5-Phospho-alpha-D-ribose 1-diphosphate -> Diphosphate + CO2 + Nicotinate D-ribonucleotide  (cytosol)
   Genes: Soil777|Soil777.peg.1028 and Soil777|Soil777.peg.1029 and Soil777|Soil777.peg.1030 and Soil777|Soil777.peg.1031

1019. MNXR134275_c
   DKHP <-> Malonate semialdehyde + Dihydroxyacetone phosphate  (cytosol)
   Genes: Soil777|Soil777.peg.3689 or Soil777|Soil777.peg.3688 or Soil777|Soil777.peg.3583 or Soil777|Soil777.peg.3687 or Soil777|Soil777.peg.3690 or Soil777|Soil777.peg.3582 or Soil777|Soil777.peg.3685 or Soil777|Soil777.peg.3693

1020. MNXR101737_c
   H+ + Malonate semialdehyde + NADPH -> NADP+ + 3-hydroxypropanoate  (cytosol)
   Genes: Soil777|Soil777.peg.1964

1021. MNXR112719_c
   CoA + ATP + 3-hydroxypropanoate -> Diphosphate + 3 Hydroxypropanoyl CoA + AMP  (cytosol)
   Genes: Soil777|Soil777.peg.131 or Soil777|Soil777.peg.2644

1022. MNXR100691_c
   3 Hydroxypropanoyl CoA <-> H2O + Acrylyl CoA  (cytosol)
   Genes: Soil777|Soil777.peg.3689 or Soil777|Soil777.peg.3583 or Soil777|Soil777.peg.3688 or Soil777|Soil777.peg.3687 or Soil777|Soil777.peg.3690 or Soil777|Soil777.peg.3582 or Soil777|Soil777.peg.3693 or Soil777|Soil777.peg.3685

1023. MNXR102415_c
   H+ + NADPH + Acrylyl CoA -> NADP+ + Propanoyl-CoA  (cytosol)
   Genes: Soil777|Soil777.peg.3637 or Soil777|Soil777.peg.1412

1024. MNXR102416_c
   Propanoyl-CoA + Phosphate -> CoA + Propanoyl phosphate  (cytosol)
   Genes: Soil777|Soil777.peg.319

1025. MNXR95897_c
   Propanoyl phosphate + ADP <-> Propionate (n-C3:0) + ATP  (cytosol)
   Genes: Soil777|Soil777.peg.1527

1026. MNXR95222_c
   CoA + Propionate (n-C3:0) + ATP -> Diphosphate + AMP + Propanoyl-CoA  (cytosol)
   Genes: Soil777|Soil777.peg.2238 or Soil777|Soil777.peg.2242

1027. MNXR101662_c
   CoA + 3 Oxo 2 methylpropanoate + NAD+ <-> NADH + CO2 + Propanoyl-CoA  (cytosol)
   Genes: Soil777|Soil777.peg.3372 or Soil777|Soil777.peg.1623 or Soil777|Soil777.peg.103

1028. MNXR106752_c
   CoA + ATP + Propionate <-> ADP + Propanoyl-CoA + Phosphate  (cytosol)
   Genes: Soil777|Soil777.peg.3461 or Soil777|Soil777.peg.3386

1029. MNXR106946_c
   ATP + Propionate <-> Propanoyl phosphate + ADP  (cytosol)
   Genes: Soil777|Soil777.peg.2865 or Soil777|Soil777.peg.3663 or Soil777|Soil777.peg.3282

1030. MNXR139177_c
   3 Hydroxypropanoyl CoA + ADP + Phosphate <-> CoA + ATP + 3-hydroxypropanoate  (cytosol)
   Genes: Soil777|Soil777.peg.1611

1031. MNXR99460_c
   D-Fructose 1-phosphate <-> D-Glyceraldehyde + Dihydroxyacetone phosphate  (cytosol)
   Genes: Soil777|Soil777.peg.1170

1032. MNXR95709_c
   H+ + NADH + D-Glyceraldehyde <-> NAD+ + Glycerol  (cytosol)
   Genes: Soil777|Soil777.peg.1185 or Soil777|Soil777.peg.1292 or Soil777|Soil777.peg.1392 or Soil777|Soil777.peg.3214

1033. MNXR100348_c
   ATP + Glycerol -> H+ + Glycerol 3-phosphate + ADP  (cytosol)
   Genes: Soil777|Soil777.peg.1203 or Soil777|Soil777.peg.3166 or Soil777|Soil777.peg.3455

1034. MNXR135864_c
   H2O + 2-hexadec-9-enoyl-sn-glycerol 3-phosphate <-> 2 H+ + Glycerol 3-phosphate + hexadecenoate  (cytosol)
   Genes: Soil777|Soil777.peg.3775 or Soil777|Soil777.peg.2391 or Soil777|Soil777.peg.3591 or Soil777|Soil777.peg.3830 or Soil777|Soil777.peg.2456 or Soil777|Soil777.peg.634 or Soil777|Soil777.peg.2684 or Soil777|Soil777.peg.2397 or Soil777|Soil777.peg.2277 or Soil777|Soil777.peg.592 or Soil777|Soil777.peg.4264 or Soil777|Soil777.peg.3628 or Soil777|Soil777.peg.2678

1035. MNXR99890_c
   O2 + Glycerol 3-phosphate -> Hydrogen peroxide + Dihydroxyacetone phosphate  (cytosol)
   Genes: Soil777|Soil777.peg.4347

1036. MNXR116178_c
   O2 + L-Aspartate + Dihydroxyacetone phosphate -> H+ + 2 H2O + Hydrogen peroxide + Quinolinate + Phosphate  (cytosol)
   Genes: Soil777|Soil777.peg.592

1037. MNXR99876_c
   H+ + NADH + Dihydroxyacetone phosphate -> Glycerol 3-phosphate + NAD+  (cytosol)
   Genes: Soil777|Soil777.peg.3394

1038. MNXR99875_c
   FAD + Glycerol 3-phosphate <-> FADH2 + Dihydroxyacetone phosphate  (cytosol)
   Genes: Soil777|Soil777.peg.449

1039. MNXR95711_c
   H+ + D-Glyceraldehyde + NADPH -> NADP+ + Glycerol  (cytosol)
   Genes: Soil777|Soil777.peg.1292 or Soil777|Soil777.peg.3085 or Soil777|Soil777.peg.799

1040. MNXR100310_c
   H2O + D-Glyceraldehyde + NAD+ -> 2 H+ + NADH + (R)-Glycerate  (cytosol)
   Genes: Soil777|Soil777.peg.3459

1041. MNXR100328_c
   (R)-Glycerate + ATP -> H+ + 3-Phospho-D-glycerate + ADP  (cytosol)
   Genes: Soil777|Soil777.peg.4163

1042. MNXR100329_c
   (R)-Glycerate + ATP -> H+ + D-Glycerate 2-phosphate + ADP  (cytosol)
   Genes: Soil777|Soil777.peg.224

1043. MNXR100682_c
   (R)-Glycerate + NAD+ <-> H+ + NADH + 2-Hydroxy-3-oxopropanoate  (cytosol)
   Genes: Soil777|Soil777.peg.2513

1044. MNXR141901_c
   NAD+ + Glycerate <-> H+ + NADH + 2-Hydroxy-3-oxopropanoate  (cytosol)
   Genes: Soil777|Soil777.peg.4264 or Soil777|Soil777.peg.592 or Soil777|Soil777.peg.2397 or Soil777|Soil777.peg.2277 or Soil777|Soil777.peg.2678 or Soil777|Soil777.peg.3628 or Soil777|Soil777.peg.634 or Soil777|Soil777.peg.3830 or Soil777|Soil777.peg.2456 or Soil777|Soil777.peg.2391 or Soil777|Soil777.peg.3591 or Soil777|Soil777.peg.3775 or Soil777|Soil777.peg.2684

1045. MNXR141902_c
   NADP+ + Glycerate <-> H+ + 2-Hydroxy-3-oxopropanoate + NADPH  (cytosol)

1046. MNXR100325_c
   (R)-Glycerate + NAD+ <-> H+ + NADH + hydroxypyruvate  (cytosol)
   Genes: Soil777|Soil777.peg.1735

1047. MNXR100336_c
   H+ + hydroxypyruvate + NADPH -> (R)-Glycerate + NADP+  (cytosol)
   Genes: Soil777|Soil777.peg.3237

1048. MNXR113680_c
   H2O + D-Glyceraldehyde + 2 an oxidized unknown electron carrier <-> (R)-Glycerate + Reduced acceptor  (cytosol)
   Genes: Soil777|Soil777.peg.334

1049. MNXR113137_c
   all-trans-4,4'-diaponeurosporene + 2 Reduced acceptor + 2 O2 <-> 3 H2O + 4,4'-diaponeurosporenal + 4 an oxidized unknown electron carrier  (cytosol)
   Genes: Soil777|Soil777.peg.857

1050. MNXR116042_c
   (S)-mandelate + 2 an oxidized unknown electron carrier -> phenylglyoxylate + a reduced unknown electron carrier  (cytosol)
   Genes: Soil777|Soil777.peg.3948

1051. MNXR116083_c
   H+ + NADPH + 2 an oxidized unknown electron carrier <-> NADP+ + a reduced unknown electron carrier  (cytosol)
   Genes: Soil777|Soil777.peg.1273 or Soil777|Soil777.peg.1490

1052. MNXR115936_c
   H2O + D-Glyceraldehyde + 2 an oxidized unknown electron carrier -> H+ + (R)-Glycerate + a reduced unknown electron carrier  (cytosol)
   Genes: Soil777|Soil777.peg.592 or Soil777|Soil777.peg.2678 or Soil777|Soil777.peg.3628 or Soil777|Soil777.peg.2397

1053. MNXR141907_c
   H2O + D-Glyceraldehyde + NAD+ -> 2 H+ + NADH + Glycerate  (cytosol)
   Genes: Soil777|Soil777.peg.3406 or (Soil777|Soil777.peg.3914 and Soil777|Soil777.peg.3912)

1054. MNXR104084_c
   Alpha-D-Ribose 5-phosphate <-> D-Ribulose 5-phosphate  (cytosol)
   Genes: Soil777|Soil777.peg.2700 and Soil777|Soil777.peg.2702 and Soil777|Soil777.peg.2703

1055. MNXR123390_c
   H+ + NADH + D-Ribulose 5-phosphate -> H2O + 1-deoxy-D-xylulose 5-phosphate + NAD+  (cytosol)
   Genes: Soil777|Soil777.peg.464

1056. MNXR106804_c
   D-Ribose + ATP <-> H+ + ADP + ribose 5 phosphate  (cytosol)
   Genes: Soil777|Soil777.peg.3321 or Soil777|Soil777.peg.4362 or Soil777|Soil777.peg.4362

1057. MNXR106802_c
   ATP + ribose 5 phosphate <-> H+ + AMP + 5-Phospho-alpha-D-ribose 1-diphosphate  (cytosol)
   Genes: Soil777|Soil777.peg.4361 or Soil777|Soil777.peg.2734

1058. MNXR96132_c
   ATP + 5-Phospho-alpha-D-ribose 1-diphosphate -> Diphosphate + 1-(5-Phosphoribosyl)-ATP  (cytosol)

1059. MNXR103155_c
   1-(5-Phosphoribosyl)-ATP + H2O -> H+ + Diphosphate + 1-(5-Phosphoribosyl)-AMP  (cytosol)
   Genes: Soil777|Soil777.peg.2526

1060. MNXR103154_c
   1-(5-Phosphoribosyl)-AMP + H2O -> 1-(5-Phosphoribosyl)-5-[(5-phosphoribosylamino)methylideneamino]imidazole-4-carboxamide  (cytosol)
   Genes: Soil777|Soil777.peg.3321

1061. MNXR103169_c
   1-(5-Phosphoribosyl)-5-[(5-phosphoribosylamino)methylideneamino]imidazole-4-carboxamide -> 5-[(5-phospho-1-deoxyribulos-1-ylamino)methylideneamino]-1-(5-phosphoribosyl)imidazole-4-carboxamide  (cytosol)
   Genes: Soil777|Soil777.peg.2640

1062. MNXR100811_c
   5-[(5-phospho-1-deoxyribulos-1-ylamino)methylideneamino]-1-(5-phosphoribosyl)imidazole-4-carboxamide + L-Glutamine -> H+ + D-erythro-1-(Imidazol-4-yl)glycerol 3-phosphate + 5-Amino-1-(5-Phospho-D-ribosyl)imidazole-4-carboxamide + L-Glutamate  (cytosol)
   Genes: (Soil777|Soil777.peg.1151 and Soil777|Soil777.peg.2288 and Soil777|Soil777.peg.2795) or (Soil777|Soil777.peg.1721 and Soil777|Soil777.peg.2791 and Soil777|Soil777.peg.2792 and Soil777|Soil777.peg.4175)

1063. MNXR100813_c
   D-erythro-1-(Imidazol-4-yl)glycerol 3-phosphate -> 3-(Imidazol-4-yl)-2-oxopropyl phosphate + H2O  (cytosol)
   Genes: Soil777|Soil777.peg.857

1064. MNXR100287_c
   H2O + L-Glutamine + 5-Phospho-alpha-D-ribose 1-diphosphate -> Diphosphate + L-Glutamate + 5-Phospho-beta-D-ribosylamine  (cytosol)
   Genes: Soil777|Soil777.peg.490